Threonine and Lysine Metabolism in an organism or community that the file does not name
Subsystem of SRR9220446.asm1 (Gibbons-Lab/2021_microbiome_course_data), a genome-scale metabolic model of an organism or community that the file does not name. It holds 18 reactions and 31 genes.
The model file names no subsystems; reactions are grouped by the subsystem or pathway that their identifiers have in BiGG, VMH, KEGG or MetaCyc, so a group may be only a fragment of its pathway.

1. Aminopropanol dehydrogenase reversible (APPLDHr), EC 1.1.1.75, 2.3.1.37
   Aminoacetone + H+ + Nicotinamide adenine dinucleotide - reduced <-> 1-Aminopropan-2-ol + Nicotinamide adenine dinucleotide  (cytosol)
   Genes: k141_16_80
   Rhea 16517, 16518; KEGG R03759; MetaNetX MNXR95894

2. Aspartate kinase (ASPK), EC 2.7.2.4
   L-Aspartate + ATP <-> 4-Phospho-L-aspartate + ADP  (cytosol)
   Genes: k141_104_179 or k141_122_20 or k141_16_73
   Rhea 23776, 23777; KEGG R00480; MetaNetX MNXR96085

3. Aspartate-semialdehyde dehydrogenase (ASAD), EC 1.2.1.11
   L-Aspartate 4-semialdehyde + Nicotinamide adenine dinucleotide phosphate + Phosphate <-> 4-Phospho-L-aspartate + H+ + Nicotinamide adenine dinucleotide phosphate - reduced  (cytosol)
   Genes: k141_113_69 or k141_19_100
   Rhea 24284, 24285; KEGG R02291; MetaNetX MNXR96039

4. L-allo-threonine dehydrogenase (ATHRDHr), EC 1.1.1.381
   L-Allo-threonine + Nicotinamide adenine dinucleotide phosphate <-> L-2-Amino-3-oxobutanoate + H+ + Nicotinamide adenine dinucleotide phosphate - reduced  (cytosol)
   Genes: k141_54_8
   Rhea 30055, 30056; KEGG R10851; MetaNetX MNXR96121

5. Homoserine dehydrogenase (NADPH) (HSDy), EC 1.1.1.3
   L-Homoserine + Nicotinamide adenine dinucleotide phosphate <-> L-Aspartate 4-semialdehyde + H+ + Nicotinamide adenine dinucleotide phosphate - reduced  (cytosol)
   Genes: k141_104_179 or k141_16_73
   Rhea 15761, 15762; KEGG R01775; MetaNetX MNXR100734

6. Dihydrodipicolinate synthase (DHDPS)
   L-Aspartate 4-semialdehyde + Pyruvate -> 2,3-Dihydrodipicolinate + 2 H2O + H+  (cytosol)
   Genes: k141_113_212
   Rhea 14845, 14846; MetaNetX MNXR125801

7. Dihydrodipicolinate reductase (NADPH) (DHDPRy), EC 1.3.1.26
   2,3-Dihydrodipicolinate + H+ + Nicotinamide adenine dinucleotide phosphate - reduced -> Nicotinamide adenine dinucleotide phosphate + 2,3,4,5-Tetrahydrodipicolinate  (cytosol)
   Genes: k141_104_207
   MetaNetX MNXR134418

8. Tetrahydrodipicolinate succinylase (THDPS), EC 2.3.1.117
   H2O + Succinyl-CoA + 2,3,4,5-Tetrahydrodipicolinate -> Coenzyme A + N-Succinyl-2-L-amino-6-oxoheptanedioate  (cytosol)
   Genes: k141_104_336 or k141_91_58
   Rhea 17325, 17326; KEGG R04365; MetaNetX MNXR104806

9. Succinyldiaminopimelate transaminase (SDPTA), EC 2.6.1.17
   2-Oxoglutarate + N-Succinyl-LL-2,6-diaminoheptanedioate <-> L-Glutamate + N-Succinyl-2-L-amino-6-oxoheptanedioate  (cytosol)
   Genes: k141_111_506 or k141_113_115 or k141_115_40 or k141_19_174 or k141_22_139 or k141_34_238 or k141_51_222
   Rhea 11960, 11961; KEGG R04475; MetaNetX MNXR104301

10. Homoserine kinase (HSK), EC 2.7.1.39
   ATP + L-Homoserine -> ADP + H+ + O-Phospho-L-homoserine  (cytosol)
   Genes: k141_104_180
   Rhea 13985, 13986; KEGG R01771; MetaNetX MNXR100737

11. Threonine synthase (THRS), EC 4.2.3.1
   H2O + O-Phospho-L-homoserine -> Phosphate + L-Threonine  (cytosol)
   Genes: k141_104_181
   Rhea 10840, 10841; KEGG R01466; MetaNetX MNXR104846

12. Threonine aldolase (THRA), EC 4.1.2.48, 4.1.2.5
   L-Threonine -> Acetaldehyde + Glycine  (cytosol)
   Genes: k141_113_289 or k141_53_13
   Rhea 19625, 19626; KEGG R00751; MetaNetX MNXR104833

13. Phospho-L-threonine phosphatase (periplasmic) (PTHRpp), EC 3.1.3
   H2O + L-Threonine O-3-phosphate -> Phosphate + L-Threonine  (periplasm)
   Genes: k141_119_165 or k141_122_50
   Rhea 30579, 30580; MetaNetX MNXR103332

14. Succinyl-diaminopimelate desuccinylase (SDPDS), EC 3.5.1.18
   H2O + N-Succinyl-LL-2,6-diaminoheptanedioate -> LL-2,6-Diaminoheptanedioate + Succinate  (cytosol)
   Genes: k141_111_283 or k141_113_205
   Rhea 22608, 22609; KEGG R02734; MetaNetX MNXR104300

15. Diaminopimelate epimerase (DAPE), EC 5.1.1.7
   LL-2,6-Diaminoheptanedioate <-> Meso-2,6-Diaminoheptanedioate  (cytosol)
   Genes: k141_61_40
   Rhea 15393, 15394; KEGG R02735; MetaNetX MNXR97143

16. Diaminopimelate decarboxylase (DAPDC), EC 4.1.1.20
   Meso-2,6-Diaminoheptanedioate + H+ -> CO2 + L-Lysine  (cytosol)
   Genes: k141_111_332
   Rhea 15101, 15102; KEGG R00451; MetaNetX MNXR97141

17. Lysine decarboxylase (LYSDC), EC 4.1.1.18
   H+ + L-Lysine -> 1,5-Diaminopentane + CO2  (cytosol)
   Genes: k141_104_357 or k141_122_114 or k141_122_129
   Rhea 22352, 22353; KEGG R00462; MetaNetX MNXR101256

18. L-allo-Threonine Aldolase (THRA2)
   L-Allo-threonine -> Acetaldehyde + Glycine  (cytosol)
   Genes: k141_113_289 or k141_53_13

Genes: k141_16_80, k141_113_69, k141_19_100, k141_104_179, k141_122_20, k141_16_73, k141_54_8, k141_111_332, k141_61_40, k141_104_207, k141_113_212, k141_104_180, k141_104_357, k141_122_114, k141_122_129, k141_119_165, k141_122_50, k141_111_283, k141_113_205, k141_111_506, k141_113_115, k141_115_40, k141_19_174, k141_22_139, k141_34_238, k141_51_222, k141_104_336, k141_91_58, k141_113_289, k141_53_13, k141_104_181